Integrated stress response (ISR) signaling pathway - Lactobacillus helveticus H9
KEGG pathway lhh04156
Organism: Lactobacillus helveticus H9 (Prokaryotes > Bacteria > Bacilli > Lactobacillus)
The steps and any description are KEGG's general ones. This genome's genes are matched to them by orthology.
Class: Cellular Processes > Cell growth and death

Genes
LBH_t041: tRNA-Met [K14230]
LBH_t048: tRNA-Met [K14230]
LBH_t049: tRNA-Met [K14230]
LBH_t050: tRNA-Met [K14230]
dnaK (LBH_1098): Chaperone protein dnaK [K04043]
groEL (LBH_0347): 60 kDa chaperonin [K04077; EC 5.6.1.7]
